# Cardiolipin Biosynthesis CL(11:0/i-14:0/17:0/19:0) (SMP0614394)

Organism: Rattus norvegicus
Category: Metabolite Pathway / Metabolic
Propagated by homology from SMP0187590

## Description
Cardiolipin (CL) is an important component of the inner mitochondrial membrane where it constitutes about 20% of the total lipid composition. It is essential for the optimal function of numerous enzymes that are involved in mitochondrial energy metabolism (Wikipedia). Cardiolipin biosynthesis occurs mainly in the mitochondria, but there also exists an alternative synthesis route for CDP-diacylglycerol that takes place in the endoplasmic reticulum. This second route may supplement this pathway. All membrane-localized enzymes are coloured dark green in the image. First, dihydroxyacetone phosphate (or glycerone phosphate) from glycolysis is used by the cytosolic enzyme glycerol-3-phosphate dehydrogenase [NAD(+)] to synthesize sn-glycerol 3-phosphate. Second, the mitochondrial outer membrane enzyme glycerol-3-phosphate acyltransferase esterifies an acyl-group to the sn-1 position of sn-glycerol 3-phosphate to form 1-acyl-sn-glycerol 3-phosphate (lysophosphatidic acid or LPA). Third, the enzyme 1-acyl-sn-glycerol-3-phosphate acyltransferase converts LPA into phosphatidic acid (PA or 1,2-diacyl-sn-glycerol 3-phosphate) by esterifying an acyl-group to the sn-2 position of the glycerol backbone. PA is then transferred to the inner mitochondrial membrane to continue cardiolipin synthesis. Fourth, magnesium-dependent phosphatidate cytidylyltransferase catalyzes the conversion of PA into CDP-diacylglycerol. Fifth, CDP-diacylglycerol--glycerol-3-phosphate 3-phosphatidyltransferase synthesizes phosphatidylglycerophosphate (PGP). Sixth, phosphatidylglycerophosphatase and protein-tyrosine phosphatase dephosphorylates PGP to form phosphatidylglycerol (PG). Last, cardiolipin synthase catalyzes the synthesis of cardiolipin by transferring a phosphatidyl group from a second CDP-diacylglycerol to PG. It requires a divalent metal cation cofactor.

## References
PMID 15057822, PMID 22673903, PMID 15489334, PMID 15632090